pyrimidine conversions in Lacticaseibacillus rhamnosus GG
Subsystem of Lactobacillus_rhamnosus_GG_SEED_model (chan-csu/modelEcnLggExoMetabolomes), a genome-scale metabolic model of Lacticaseibacillus rhamnosus GG. It holds 25 reactions and 7 genes.

- ATP + H+ + CMP ⇌ ADP + CDP in the cytosol. ATP:CMP phosphotransferase (EC 2.7.4.14), encoded by LGG_RS06645. PROTEIN_ASSOCIATION:LGG_RS06645
- ATP + Cytidine → ADP + H+ + CMP in the cytosol. ATP:cytidine 5-phosphotransferase (EC 2.7.1.48), encoded by LGG_RS08245. PROTEIN_ASSOCIATION:LGG_RS08245
- UTP + Cytidine ⇌ H+ + UDP + CMP in the cytosol. UTP:cytidine 5'-phosphotransferase (EC 2.7.1.48), encoded by LGG_RS08245. PROTEIN_ASSOCIATION:LGG_RS08245
- GTP + Cytidine ⇌ H+ + GDP + CMP in the cytosol. GTP:cytidine 5-phosphotransferase (EC 2.7.1.48), encoded by LGG_RS08245. PROTEIN_ASSOCIATION:LGG_RS08245
- ATP + UTP + NH3 ⇌ CTP + ADP + Phosphate + 2 H+ in the cytosol. UTP:ammonia ligase(ADP-forming) (EC 6.3.4.2), encoded by LGG_RS12185. PROTEIN_ASSOCIATION:LGG_RS12185
- H2O + ATP + L-Glutamine + UTP → L-Glutamate + CTP + ADP + Phosphate + 2 H+ in the cytosol. UTP:ammonia ligase(ADP-forming) (EC 6.3.4.2), encoded by LGG_RS12185. PROTEIN_ASSOCIATION:LGG_RS12185
- Cytidine + ITP ⇌ H+ + CMP + IDP in the cytosol. ITP:cytidine 5-phosphotransferase (EC 2.7.1.48), encoded by LGG_RS06645. PROTEIN_ASSOCIATION:LGG_RS06645
- ITP + Uridine ⇌ H+ + UMP + IDP in the cytosol. ITP:uridine 5-phosphotransferase (EC 2.7.1.48), encoded by LGG_RS08245. PROTEIN_ASSOCIATION:LGG_RS08245
- UTP + Uridine ⇌ H+ + UDP + UMP in the cytosol. UTP:uridine 5'-phosphotransferase (EC 2.7.1.48), encoded by LGG_RS08245. PROTEIN_ASSOCIATION:LGG_RS08245
- GTP + Uridine ⇌ H+ + UMP + GDP in the cytosol. GTP:uridine 5-phosphotransferase (EC 2.7.1.48), encoded by LGG_RS08245. PROTEIN_ASSOCIATION:LGG_RS08245
- dATP + Uridine ⇌ H+ + UMP + dADP in the cytosol. dATP:uridine 5'-phosphotransferase (EC 2.7.1.48), encoded by LGG_RS08245. PROTEIN_ASSOCIATION:LGG_RS08245
- dATP + Cytidine ⇌ H+ + CMP + dADP in the cytosol. dATP:cytidine 5'-phosphotransferase (EC 2.7.1.48), encoded by LGG_RS08245. PROTEIN_ASSOCIATION:LGG_RS08245
- dGTP + Uridine ⇌ H+ + UMP + dGDP in the cytosol. dGTP:uridine 5'-phosphotransferase (EC 2.7.1.48), encoded by LGG_RS08245. PROTEIN_ASSOCIATION:LGG_RS08245
- dGTP + Cytidine ⇌ H+ + CMP + dGDP in the cytosol. dGTP:cytidine 5'-phosphotransferase (EC 2.7.1.48), encoded by LGG_RS08245. PROTEIN_ASSOCIATION:LGG_RS08245
- TTP + Uridine ⇌ H+ + UMP + dTDP in the cytosol. dTTP:uridine 5'-phosphotransferase (EC 2.7.1.48), encoded by LGG_RS08245. PROTEIN_ASSOCIATION:LGG_RS08245
- ATP + H+ + dTMP ⇌ ADP + dTDP in the cytosol. ATP:dTMP phosphotransferase (EC 2.7.4.12, 2.7.4.9), encoded by LGG_RS10840. PROTEIN_ASSOCIATION:LGG_RS10840
- TTP + Cytidine ⇌ H+ + CMP + dTDP in the cytosol. dTTP:cytidine 5'-phosphotransferase (EC 2.7.1.48), encoded by LGG_RS08245. PROTEIN_ASSOCIATION:LGG_RS08245
- dCTP + Uridine ⇌ H+ + UMP + dCDP in the cytosol. dCTP:uridine 5'-phosphotransferase (EC 2.7.1.48), encoded by LGG_RS08245. PROTEIN_ASSOCIATION:LGG_RS08245
- ATP + H+ + dCMP ⇌ ADP + dCDP in the cytosol. ATP:CMP phosphotransferase (EC 2.7.4.14), encoded by LGG_RS06645. PROTEIN_ASSOCIATION:LGG_RS06645
- dCTP + Cytidine ⇌ H+ + CMP + dCDP in the cytosol. dCTP:cytidine 5'-phosphotransferase (EC 2.7.1.48), encoded by LGG_RS08245. PROTEIN_ASSOCIATION:LGG_RS08245
- Uridine + dUTP ⇌ H+ + UMP + dUDP in the cytosol. dUTP:uridine 5'-phosphotransferase (EC 2.7.1.48), encoded by LGG_RS08245. PROTEIN_ASSOCIATION:LGG_RS08245
- ATP + H+ + dUMP ⇌ ADP + dUDP in the cytosol. ATP:dTMP phosphotransferase (EC 2.7.4.4, 2.7.4.9), encoded by LGG_RS07820. PROTEIN_ASSOCIATION:LGG_RS07820
- Cytidine + dUTP ⇌ H+ + CMP + dUDP in the cytosol. dUTP:cytidine 5'-phosphotransferase (EC 2.7.1.48), encoded by LGG_RS08245. PROTEIN_ASSOCIATION:LGG_RS08245
- ATP + Uridine → ADP + H+ + UMP in the cytosol. ATP:uridine 5-phosphotransferase (EC 2.7.1.48), encoded by LGG_RS08245. PROTEIN_ASSOCIATION:LGG_RS08245
- Phosphate + Deoxyuridine ⇌ Uracil + deoxyribose-1-phosphate in the cytosol. deoxyuridine:orthophosphate 2-deoxy-D-ribosyltransferase (EC 2.4.2.1, 2.4.2.4, 2.4.2.23, 2.4.2.2), encoded by LGG_RS01545 or LGG_RS10595. PROTEIN_ASSOCIATION:(LGG_RS01545 or LGG_RS10595)